A KEGG organism pathway
Organism: Vibrio sp. VB16 (Prokaryotes > Bacteria > other Gammaproteobacteria > Vibrio)
Genes are placed on KEGG's reference pathway by orthology. The organism may not use every step.
Only part of this genome's gene assignments is listed here.

Reactions
* L-Tyrosine <=> 3-(4-Hydroxyphenyl)pyruvate. L-Tyrosine + 2-Oxoglutarate <=> 3-(4-Hydroxyphenyl)pyruvate + L-Glutamate (R00734, EC 2.6.1.9). Catalysed by histidinol-phosphate aminotransferase: hisC (IUZ65_010770).
* Prephenate => 3-(4-Hydroxyphenyl)pyruvate. Prephenate + NAD+ <=> 3-(4-Hydroxyphenyl)pyruvate + CO2 + NADH + H+ (R01728, EC 1.3.1.12). Catalysed by chorismate mutase / prephenate dehydrogenase: tyrA (IUZ65_013525).

Name of this pathway: Novobiocin biosynthesis - Vibrio sp. VB16
KEGG pathway viv00401
Class: Metabolism > Biosynthesis of other secondary metabolites
